Faecalibacterium_0 (cgj-tang/MAMBO_MCMC_run): Phenylalanine, tyrosine and tryptophan biosynthesis
Organism: an organism or community that the file does not name
6 reactions and 5 genes.
The model file names no subsystems; reactions are grouped by the subsystem or pathway that their identifiers have in BiGG, VMH, KEGG or MetaCyc, so a group may be only a fragment of its pathway.

1. Phosphoenolpyruvate:D-erythrose-4-phosphate, EC 2.5.1.54, 4.1.2.15
   H2O + Phosphoenolpyruvate + D-Erythrose4-phosphate => Phosphate + H+ + DAHP  (cytosol_0)
   Genes: (kb|g.1372.peg.92) and unknown genes

2. L-Aspartate:2-oxoglutarate aminotransferase, EC 2.6.1.57, 2.6.1.78
   Oxaloacetate + Pretyrosine <=> L-Aspartate + Prephenate  (cytosol_0)
   Genes: kb|g.1372.peg.2388

3. Prephenate:NADP+ oxidoreductase(decarboxylating), EC 1.3.1.13
   NADP + Prephenate => NADPH + CO2 + p-hydroxyphenylpyruvate  (cytosol_0)
   Genes: kb|g.1372.peg.248

4. Prephenate:NAD+ oxidoreductase(decarboxylating), EC 1.3.1.12
   NAD + Prephenate => NADH + CO2 + p-hydroxyphenylpyruvate  (cytosol_0)
   Genes: kb|g.1372.peg.248

5. 5-O-(1-Carboxyvinyl)-3-phosphoshikimate phosphate-lyase, EC 4.2.3.5
   5-O--1-Carboxyvinyl-3-phosphoshikimate => Phosphate + H+ + Chorismate  (cytosol_0)
   Genes: kb|g.1372.peg.915

6. Shikimate:NADP+ 5-oxidoreductase, EC 1.1.1.25, 1.1.1.282
   NADP + Shikimate <=> NADPH + H+ + 3-Dehydroshikimate  (cytosol_0)
   Genes: kb|g.1372.peg.599

Genes: kb|g.1372.peg.92, kb|g.1372.peg.2388, kb|g.1372.peg.915, kb|g.1372.peg.248, kb|g.1372.peg.599